Lactobacillus acetotolerans DSM 20749 = JCM 3825 (Tjmoutinho/Lactobacillus): genome-scale metabolic model of Lactobacillus acetotolerans DSM 20749 = JCM 3825
File 1423714.4.xml in the GitHub repository Tjmoutinho/Lactobacillus.

The model has 838 reactions, 921 metabolites and 377 genes. Metabolites by compartment: cytosol 828, extracellular 93.
The model file names no subsystems; reactions are grouped by the subsystem or pathway that their identifiers have in BiGG, VMH, KEGG or MetaCyc, so a group may be only a fragment of its pathway.

Subsystems (reactions, genes):
- Reactions with no subsystem: 253, 172
- Transport: 95, 61
- Exchange and demand reactions: 94, 0
- Purine metabolism: 34, 24
- Pyrimidine metabolism: 34, 31
- Fatty acid biosynthesis: 18, 4
- Glycolysis / Gluconeogenesis: 15, 23
- Porphyrin and chlorophyll metabolism: 15, 1
- Pentose phosphate pathway: 14, 15
- Amino sugar and nucleotide sugar metabolism: 12, 9
- Pantothenate and CoA biosynthesis: 9, 4
- Glycerophospholipid metabolism: 9, 9
- Terpenoid backbone biosynthesis: 9, 7
- Thiamine metabolism: 8, 8
- Pyruvate metabolism: 8, 11
- Glycine, serine and threonine metabolism: 8, 5
- One carbon pool by folate: 8, 5
- Nicotinate and nicotinamide metabolism: 8, 7
- Peptidoglycan biosynthesis: 7, 5
- Starch and sucrose metabolism: 7, 8
- Alanine, aspartate and glutamate metabolism: 7, 6
- Galactose metabolism: 7, 8
- Pentose and glucuronate interconversions: 7, 7
- Fatty acid elongation: 6, 1
- Fructose and mannose metabolism: 6, 5
- Arginine and proline metabolism: 6, 5
- Anthocyanin biosynthesis: 6, 1
- Ubiquinone and other terpenoid-quinone biosynthesis: 6, 0
- Propanoate metabolism: 5, 7
- Cysteine and methionine metabolism: 5, 7
- Primary bile acid biosynthesis: 4, 1
- Atrazine degradation: 4, 2
- Retinol metabolism: 4, 2
- Taurine and hypotaurine metabolism: 3, 3
- Carbon fixation in photosynthetic organisms: 3, 3
- Histidine metabolism: 3, 3
- Glyoxylate and dicarboxylate metabolism: 3, 2
- Chloroalkane and chloroalkene degradation: 3, 2
- Lysine biosynthesis: 3, 0
- Drug metabolism - cytochrome P450: 3, 1
- Glutathione metabolism: 3, 3
- Valine, leucine and isoleucine degradation: 3, 1
- D-Glutamine and D-glutamate metabolism: 3, 2
- Methane metabolism: 2, 4
- Vitamin B6 metabolism: 2, 1
- Fatty Acid Degradation: 2, 2
- Steroid biosynthesis: 2, 1
- Riboflavin metabolism: 2, 1
- Ether lipid metabolism: 2, 1
- Lysine degradation: 2, 1
- Streptomycin biosynthesis: 2, 3
- Naphthalene degradation: 2, 1
- D-Alanine metabolism: 2, 2
- Carotenoid biosynthesis: 2, 2
- Glycerolipid metabolism: 2, 3
- Benzoate degradation: 2, 1
- Tyrosine metabolism: 2, 2
- Folate biosynthesis: 2, 1
- glycine betaine biosynthesis IV (from glycine): 2, 0
- (aminomethyl)phosphonate degradation: 1, 1
- beta-Alanine metabolism: 1, 1
- Phosphonate and phosphinate metabolism: 1, 1
- pyruvate fermentation to opines: 1, 1
- Phenylalanine metabolism: 1, 1
- poly(ribitol phosphate) wall teichoic acid biosynthesis I (B. subtilis): 1, 1
- Sphingolipid metabolism: 1, 1
- fructan biosynthesis: 1, 1
- glycerol degradation I: 1, 1
- citrate lyase activation: 1, 1
- Clavulanic acid biosynthesis: 1, 1
- Synthesis and degradation of ketone bodies: 1, 1
- succinoglycan biosynthesis: 1, 1
- Flavone and flavonol biosynthesis: 1, 1
- Butanoate metabolism: 1, 1
- rubber biosynthesis: 1, 1
- Nitrogen metabolism: 1, 1
- sophoraflavanone G biosynthesis: 1, 1
- heterolactic fermentation: 1, 1
- ATP biosynthesis: 1, 5
- Citrate cycle (TCA cycle): 1, 1
- Lipopolysaccharide biosynthesis: 1, 1
- superpathway of methylglyoxal degradation: 1, 2
- dibenzothiophene desulfurization: 1, 1
- Cyanoamino acid metabolism: 1, 1
- Metabolism of xenobiotics by cytochrome P450: 1, 1
- Ascorbate and aldarate metabolism: 1, 1
- Glycosphingolipid biosynthesis - ganglio series: 1, 1
- Drug metabolism - other enzymes: 1, 1
- C5-Branched dibasic acid metabolism: 1, 1
- sedoheptulose bisphosphate bypass: 1, 3
- pentose phosphate pathway (oxidative branch) I: 1, 1
- superpathway of pentose and pentitol degradation: 1, 1
- L-leucine degradation I: 1, 0
- Valine, leucine and isoleucine biosynthesis: 1, 0
- enterobacterial common antigen biosynthesis: 1, 0
- superpathway of chorismate metabolism: 1, 0
- L-isoleucine degradation I: 1, 0

Biomass reaction GramPositiveBiomass auto biomass: 41.2914 ATP + 0.00793966 NAD + 0.00793966 NADP + 0.00793966 CoA + 0.00793966 FAD + 0.00793966 Pyridoxal phosphate + 0.00793966 S-Adenosyl-L-methionine + 0.261005 L-Glutamate + 0.00793966 Heme + 0.00793966 Mn2+ + 0.409331 Glycine + 0.00793966 Zn2+ + 0.267561 L-Alanine + 0.0424026 GTP + 0.323695 L-Lysine + 0.148326 L-Aspartate + 0.00793966 GSH + 0.00793966 Sulfate + 0.193398 L-Arginine + 0.0261242 CTP + 0.261005 L-Glutamine + 0.216753 L-Serine + 0.00793966 TPP + 0.00793966 Cu2+ + 0.113498 L-Methionine + 0.0282247 UTP + 0.00793966 Ca2+ + 0.0544956 L-Tryptophan + 0.176189 L-Phenylalanine + 41.257 H+ + 0.11104 L-Tyrosine + 0.056954 L-Cysteine + 0.00793966 Tetrahydrofolate + 0.00793966 Cl- + 0.34746 L-Leucine + 0.0171342 dATP + 0.00793966 Putrescine + 0.0819482 L-Histidine + 0.161028 L-Proline + 0.148326 L-Asparagine + 0.00793966 Co2+ + 0.307716 L-Valine + 0.186842 L-Threonine + 0.00793966 Calomide + 0.00793966 10-Formyltetrahydrofolate + 0.00793966 K+ + 0.00793966 Riboflavin + 0.00974299 dGTP + 0.00793966 Mg + 0.00793966 Spermidine + 0.270429 L-Isoleucine + 0.00793966 5-Methyltetrahydrofolate + 0.00974299 dCTP + 0.0171342 TTP + 0.00793966 Siroheme + 0.00180606 Bactoprenyl diphosphate + 0.00793966 Fe2+ + 0.00793966 fe3 + 0.00180606 tcam + 0.00793966 ACP + 0.00793966 2-Demethylmenaquinone 8 + 0.00793966 Menaquinone 8 + 0.00858713 phosphatidylethanolamine dioctadecanoyl + 0.00858713 Phosphatidylglycerol dioctadecanoyl + 0.00793966 Ubiquinone-8 + 0.00180606 Peptidoglycan polymer (n subunits) + 0.00180606 glycerol teichoic acid (n=45), linked, unsubstituted + 0.00180606 glycerol teichoic acid (n=45), linked, D-ala substituted + 0.00180606 glycerol teichoic acid (n=45), linked, glucose substituted + 0.00858713 Diisoheptadecanoylphosphatidylethanolamine + 0.00858713 Dianteisoheptadecanoylphosphatidylethanolamine + 0.00858713 Diisoheptadecanoylphosphatidylglycerol + 0.00858713 Dianteisoheptadecanoylphosphatidylglycerol + 0.00180606 Stearoyllipoteichoic acid (n=24), linked, unsubstituted + 0.00180606 Isoheptadecanoyllipoteichoic acid (n=24), linked, unsubstituted + 0.00180606 Anteisoheptadecanoyllipoteichoic acid (n=24), linked, unsubstituted + 0.00180606 Stearoyllipoteichoic acid (n=24), linked, glucose substituted + 0.00180606 Isoheptadecanoyllipoteichoic acid (n=24), linked, glucose substituted + 0.00180606 Anteisoheptadecanoyllipoteichoic acid (n=24), linked, glucose substituted + 0.00180606 Stearoyllipoteichoic acid (n=24), linked, N-acetyl-D-glucosamine + 0.00180606 Isoheptadecanoyllipoteichoic acid (n=24), linked, N-acetyl-D-glucosamine + 0.00180606 Anteisoheptadecanoyllipoteichoic acid (n=24), linked, N-acetyl-D-glucosamine + 0.00180606 Stearoyllipoteichoic acid (n=24), linked, D-alanine substituted + 0.00180606 Isoheptadecanoyllipoteichoic acid (n=24), linked, D-alanine substituted + 0.00180606 Anteisoheptadecanoyllipoteichoic acid (n=24), linked, D-alanine substituted + 0.00858713 Stearoylcardiolipin (B. subtilis) + 0.00858713 Isoheptadecanoylcardiolipin (B. subtilis) + 0.00858713 Anteisoheptadecanoylcardiolipin (B. subtilis) + Protein biosynthesis + DNA replication + RNA transcription => 45.354 H2O + 41.257 ADP + 41.2491 Phosphate + 0.184901 PPi + 0.00793966 Dimethylbenzimidazole + 0.00793966 Cobinamide + Biomass + 0.00793966 apo-ACP + 0.00722423 Peptidoglycan polymer (n-1 subunits)